Arginine and proline metabolism in Ligilactobacillus ruminis
Subsystem of Lactobacillus_ruminis (ChildrenGutMicrobialGEMs), a genome-scale metabolic model of Ligilactobacillus ruminis. It holds 13 reactions.

- NAD + L-Proline <-> H+ + NADH + 1-Pyrroline-5-carboxylate in the cytosol. L-Proline:NAD+ 5-oxidoreductase (EC 1.5.1.2), no gene assigned.
- NADP + L-Proline <-> H+ + NADPH + 1-Pyrroline-5-carboxylate in the cytosol. L-Proline:NADP+ 5-oxidoreductase (EC 1.5.1.2), no gene assigned.
- 2-Oxoglutarate + N-Acetylornithine <-> L-Glutamate + 2-Acetamido-5-oxopentanoate in the cytosol. N2-Acetyl-L-ornithine:2-oxoglutarate aminotransferase (EC 2.6.1.11), no gene assigned.
- H+ + ATP + L-Glutamate <-> ADP + L-Glutamyl 5-phosphate in the cytosol. ATP:L-glutamate 5-phosphotransferase (EC 2.7.2.11), no gene assigned.
- NADPH + L-Glutamyl 5-phosphate -> Phosphate + NADP + L-Glutamate5-semialdehyde in the cytosol. L-Glutamate-5-semialdehyde:NADP+ 5-oxidoreductase (phosphorylationg) (EC 1.2.1.41), no gene assigned.
- L-Glutamate5-semialdehyde -> H+ + H2O + 1-Pyrroline-5-carboxylate in the cytosol. L-glutamate 5-semialdehyde dehydratase (spontaneous), encoded by unknown gene.
- Acetyl-CoA + L-Glutamate -> H+ + CoA + N-Acetyl-L-glutamate in the cytosol. Acetyl-CoA:L-glutamate N-acetyltransferase (EC 2.3.1.1), no gene assigned.
- L-Glutamate + N-Acetylornithine <-> Ornithine + N-Acetyl-L-glutamate in the cytosol. N2-Acetyl-L-ornithine:L-glutamate N-acetyltransferase (EC 2.3.1.35), no gene assigned.
- H+ + Ornithine -> CO2 + Putrescine in the cytosol. L-Ornithine carboxy-lyase (EC 4.1.1.17), no gene assigned.
- Carbamoylphosphate + Ornithine <-> 2 H+ + Phosphate + Citrulline in the cytosol. Carbamoyl-phosphate:L-ornithine carbamoyltransferase (EC 2.1.3.3), no gene assigned.
- H+ + ATP + N-Acetyl-L-glutamate <-> ADP + n-acetylglutamyl-phosphate in the cytosol. ATP:N-acetyl-L-glutamate 5-phosphotransferase (EC 2.7.2.8), no gene assigned.
- Phosphate + NADP + 2-Acetamido-5-oxopentanoate <-> NADPH + n-acetylglutamyl-phosphate in the cytosol. N-Acetyl-L-glutamate-5-semialdehyde:NADP+ 5-oxidoreductase (EC 1.2.1.38), no gene assigned.
- H2O + 4-Guanidinobutanamide -> NH3 + 4-Guanidinobutanoate in the cytosol. 4-Guanidinobutanamide amidohydrolase (EC 3.5.1.4), no gene assigned.